Starch and sucrose metabolism in an organism or community that the file does not name
Subsystem of SRR9220522.asm1 (Gibbons-Lab/2021_microbiome_course_data), a genome-scale metabolic model of an organism or community that the file does not name. It holds 13 reactions and 10 genes.
The model file names no subsystems; reactions are grouped by the subsystem or pathway that their identifiers have in BiGG, VMH, KEGG or MetaCyc, so a group may be only a fragment of its pathway.

1. Beta-glucosidase, EC 3.2.1.21, 3.2.1.74
   Cellobiose + H2O <=> 2 D-Glucose  (cytosol)
   Genes: k141_17_231 or k141_17_235

2. Maltose 6  phosphate glucosidase, EC 3.2.1.122
   H2O + Maltose 6'-phosphate <=> D-Glucose 6-phosphate + D-Glucose  (cytosol)

3. FFSD_2
   H2O + Sucrose 6-phosphate => Beta-D-fructose + D-Glucose 6-phosphate  (cytosol)
   Genes: k141_17_190

4. Glycogen synthase  ADPGlc   4 units
   4 ADPglucose => 4 ADP + Glycogen 4 units linear glucan + 4 H+  (cytosol)

5. 1 4 alpha glucan branching enzyme  glyg4n   bglyg4n
   Glycogen 4 units linear glucan => Branching glycogen 4 units  (cytosol)
   Genes: k141_10_227

6. Glycogen debranching enzyme  bglyg4n   glyg4n
   Branching glycogen 4 units => Glycogen 4 units linear glucan  (cytosol)
   Genes: k141_10_245

7. Isoamylase
   Branching glycogen 4 units + H2O => Maltotetraose  (cytosol)
   Genes: k141_10_245

8. RXN-12960
   ATP + Maltose <=> ADP + H+ + Alpha-maltose 1-phosphate  (cytosol)
   Genes: k141_13_7

9. Maltosyltransferase  4 units specific
   2 Alpha-maltose 1-phosphate => Glycogen 4 units linear glucan + 2 Phosphate  (cytosol)
   Genes: k141_20_67

10. Alpha glucosidase, EC 3.2.1.20
   H2O + Maltose => 2 D-Glucose  (cytosol)
   Genes: k141_12_5 or k141_13_7

11. Maltose phosphorylase, EC 2.4.1.8
   Maltose + Phosphate => Beta D Glucose 1 phosphate + D-Glucose  (cytosol)

12. PGMT_2
   Beta D Glucose 1 phosphate => D-Glucose 6-phosphate  (cytosol)
   Genes: k141_10_498

13. MNXR86162
   Maltose + Phosphate => H2O + Maltose 6'-phosphate  (cytosol)
   Genes: k141_19_66